One subsystem of SRR9220198.asm1 (Gibbons-Lab/2021_microbiome_course_data), a genome-scale metabolic model of an organism or community that the file does not name: 4 reactions and 2 genes.
The model file names no subsystems; reactions are grouped by the subsystem or pathway that their identifiers have in BiGG, VMH, KEGG or MetaCyc, so a group may be only a fragment of its pathway.

- H2O + Xylan (4 backbone units, 1 glcur side chain) <=> D-Glucuronate + Xylotetraose in the cytosol. Alpha-glucuronidase, de-branching xylan, no gene assigned.
- 3 H2O + Xylotetraose <=> 4 D-Xylose in the cytosol. Exo-xylosidase, encoded by k141_11_34 or k141_11_38.
- 2 H2O + Xylotriose <=> 3 D-Xylose in the cytosol. Exo-xylosidase, encoded by k141_11_34 or k141_11_38.
- H2O + Xylobiose <=> 2 D-Xylose in the cytosol. Exo-xylosidase, encoded by k141_11_34 or k141_11_38.

Genes: k141_11_34, k141_11_38

Subsystem: Xylan Metabolism